Glyoxylate and dicarboxylate metabolism in an organism or community that the file does not name
Subsystem of Co-Culture Model (esig626/Metabolic_Networks), a genome-scale metabolic model of an organism or community that the file does not name. It holds 4 reactions.
The model file names no subsystems; reactions are grouped by the subsystem or pathway that their identifiers have in BiGG, VMH, KEGG or MetaCyc, so a group may be only a fragment of its pathway.

1. (S)-2-hydroxy-acid oxidase (GLYCTO1p), EC 1.1.3.15
   Glycolate C2H3O3 + O2 ⇌ Glyoxylate + Hydrogen peroxide  (peroxisome)

2. Glyoxylate oxidase, peroxisomal (GLXO2p), EC 1.2.3.5
   Glyoxylate + H2O + O2 ⇌ Hydrogen peroxide + H+ + Oxalate  (peroxisome)

3. Ketohexokinase (D-xylulose) (KHK2)
   ATP C10H12N5O13P3 + D-Xylulose ⇌ ADP C10H12N5O10P2 + H+ + D-Xylulose 1-phosphate  (cytoplasm)

4. D-Fructose 1-phosphate D-glyceraldehyde-3-phosphate-lyase (FBA4), EC 4.1.2.19
   D-Xylulose 1-phosphate ⇌ Dihydroxyacetone phosphate + Glycolaldehyde  (cytoplasm)